One subsystem of Lactobacillus herbarum strain TCF032-E4 (Tjmoutinho/Lactobacillus), a genome-scale metabolic model of Lactiplantibacillus herbarum: 6 reactions and 8 genes.
The model file names no subsystems; reactions are grouped by the subsystem or pathway that their identifiers have in BiGG, VMH, KEGG or MetaCyc, so a group may be only a fragment of its pathway.

1. (R)-Glycerate:NAD+ oxidoreductase, EC 1.1.1.60
   NAD + Glycerate ⇌ NADH + H+ + Tartronate semialdehyde  (cytosol)
   Genes: 1670446_._3_._peg_._1887 or 1670446_._3_._peg_._1887

2. (R)-Glycerate:NADP+ oxidoreductase, EC 1.1.1.60
   NADP + Glycerate ⇌ NADPH + H+ + Tartronate semialdehyde  (cytosol)
   Genes: 1670446_._3_._peg_._1887 or 1670446_._3_._peg_._1887

3. glycine synthase, EC 1.4.4.2, 1.8.1.4, 2.1.2.10
   NAD + Glycine + Tetrahydrofolate ⇌ NADH + CO2 + NH3 + 5-10-Methylenetetrahydrofolate  (cytosol)
   Genes: 1670446_._3_._peg_._511

4. Glycolate:oxygen 2-oxidoreductase, EC 1.1.3.15
   O2 + Glycolate → H2O2 + Glyoxalate  (cytosol)
   Genes: 1670446_._3_._peg_._631

5. 4-hydroxy-2-oxoglutarate glyoxylate-lyase (pyruvate-forming), EC 4.1.3.16, 4.1.3.42
   4-Hydroxy-2-oxoglutarate ⇌ Pyruvate + Glyoxalate  (cytosol)
   Genes: (1670446_._3_._peg_._2709 and 1670446_._3_._peg_._2709) or 1670446_._3_._peg_._2709

6. hydroxypyruvate carboxy-lyase (glycolaldehyde-forming), EC 4.1.1.40
   H+ + Hydroxypyruvate ⇌ CO2 + Glycolaldehyde  (cytosol)
   Genes: 1670446_._3_._peg_._1022 or 1670446_._3_._peg_._2528 or 1670446_._3_._peg_._895 or 1670446_._3_._peg_._896

Genes: 1670446_._3_._peg_._1887, 1670446_._3_._peg_._511, 1670446_._3_._peg_._631, 1670446_._3_._peg_._2709, 1670446_._3_._peg_._1022, 1670446_._3_._peg_._2528, 1670446_._3_._peg_._895, 1670446_._3_._peg_._896

Subsystem: Glyoxylate and dicarboxylate metabolism